# De Novo Triacylglycerol Biosynthesis TG(10:0/21:0/i-22:0) (SMP0108726, PW109768)

Organism: Bos taurus
Category: Metabolic

## Summary
A triglyceride (TG, triacylglycerol, TAG, or triacylglyceride) is an ester derived from glycerol and three fatty acids. Triglycerides are the main constituents of body fat in humans and other animals, as well as vegetable fat. They are also present in the blood to enable the bidirectional transference of adipose fat and blood glucose from the liver, and are a major component of human skin oils (Wikipedia). De novo biosynthesis of triglycerides is also known as the phosphatidic acid pathway, and it is mainly associated with the liver and adipose tissue. All membrane-localized enzymes are coloured dark green in the image. First, dihydroxyacetone phosphate (or glycerone phosphate) from glycolysis is used by the cytosolic enzyme glycerol-3-phosphate dehydrogenase [NAD(+)] to synthesize sn-glycerol 3-phosphate. Second, the mitochondrial outer membrane enzyme glycerol-3-phosphate acyltransferase esterifies an acyl-group to the sn-1 position of sn-glycerol 3-phosphate to form 1-acyl-sn-glycerol 3-phosphate (lysophosphatidic acid or LPA). The next three steps are localized to the endoplasmic reticulum membrane. The enzyme 1-acyl-sn-glycerol-3-phosphate acyltransferase converts LPA into phosphatidic acid (1,2-diacyl-sn-glycerol 3-phosphate) by esterifying an acyl-group to the sn-2 position of the glycerol backbone. Next, magnesium-dependent phosphatidate phosphatase catalyzes the conversion of phosphatidic acid into diacylglycerol. Last, the enzyme diacylglycerol O-acyltransferase synthesizes triacylglycerol from diacylglycerol and a fatty acyl-CoA.

## Steps
1. NADH + Dihydroxyacetone phosphate + Hydrogen Ion => NAD + Glycerol 3-phosphate; catalyst: Glycerol-3-phosphate dehydrogenase [NAD(+)], cytoplasmic (GPD1)
2. Decanoyl-CoA + Glycerol 3-phosphate => Coenzyme A + LPA(10:0/0:0); catalyst: Dihydroxyacetone phosphate acyltransferase (GNPAT)
3. Transport: LPA(10:0/0:0) [Mitochondrial Outer Membrane] => LPA(10:0/0:0) [Endoplasmic Reticulum Membrane]
4. Heneicosanoyl-CoA + LPA(10:0/0:0) => Coenzyme A + PA(10:0/21:0); catalyst: 1-acyl-sn-glycerol-3-phosphate acyltransferase alpha (AGPAT1)
5. Water + PA(10:0/21:0) => DG(10:0/21:0/0:0) + Phosphate; catalyst: Lipin 1 (LPIN1)
6. DG(10:0/21:0/0:0) + Isodocosanoyl-CoA => Coenzyme A + TG(10:0/21:0/i-22:0); catalyst: Diacylglycerol O-acyltransferase 1 (DGAT1)

## Linked pathways
Glycolysis via Dihydroxyacetone phosphate

## Proteins
Glycerol-3-phosphate dehydrogenase [NAD(+)], cytoplasmic (GPD1, Q5EA88); Dihydroxyacetone phosphate acyltransferase (GNPAT, A4IF87); Lipin 1 (LPIN1, E1BPE8); Diacylglycerol O-acyltransferase 1 (DGAT1, Q8MK44); 1-acyl-sn-glycerol-3-phosphate acyltransferase alpha (AGPAT1, Q95JH2)

## Metabolites
Coenzyme A; DG(10:0/21:0/0:0); Decanoyl-CoA; Dihydroxyacetone phosphate; Glycerol 3-phosphate; Heneicosanoyl-CoA; Hydrogen Ion; Isodocosanoyl-CoA; LPA(10:0/0:0); NAD; NADH; PA(10:0/21:0); Phosphate; TG(10:0/21:0/i-22:0); Water